Thiamine metabolism in Chlamydia trachomatis serovar G (strain G/9768)
Subsystem of Path2Models BMID000000142818, a genome-scale metabolic model of Chlamydia trachomatis serovar G (strain G/9768). It holds 3 reactions and 5 genes.
The model assigns no subsystems; reactions are grouped by the KEGG pathway of their KEGG reaction, so a group may be only a fragment of its pathway. Arrows are two-way because the pipeline did not curate directions.

- L-cysteine zwitterion + [Enzyme]-cysteine <=> L-alanine zwitterion + [Enzyme]-S-sulfanylcysteine in the intracellular. L-cysteine:[ThiI] sulfurtransferase (EC 2.8.1.7), encoded by G9768_01325 or G9768_03640 or G9768_03815.
- H(+) + pyruvate + D-glyceraldehyde 3-phosphate <=> CO(2) + 1-deoxy-D-xylulose 5-phosphate(2-) in the intracellular. 1-Deoxy-D-xylulose-5-phosphate pyruvate-lyase (carboxylating) (EC 2.2.1.7), encoded by G9768_01700 or MetaCyc_GJU4_350_MONOMER.
- 2-(2-carboxy-4-methylthiazol-5-yl)ethyl phosphate <=> (R,Z)- 2-(2-carboxy-4-methylthiazol-5(2H)-ylidene)ethyl phosphate in the intracellular. 2-(2-carboxy-4-methylthiazol-5-yl)ethyl phosphate isomerase (EC 5.3.99.10), no gene assigned.